Drug metabolism in Streptococcus pneumoniae GA08780
Subsystem of AGORA2 Streptococcus pneumoniae GA08780, a genome-scale metabolic model of Streptococcus pneumoniae GA08780, version 2.01. It holds 5 reactions and 3 genes.

1. Chloramphenicol Microbiota nitroreduction (CAP_NR)
   Chloramphenicol + H+ + NADPH <=> H2O + NADP+ + Nitrosochloramphenicol  (cytosol)
   Genes: 760758.3.583.peg

2. Clonazepam Microbiota nitroreduction (CZP_NR)
   Clonazepam + 3 H+ + 3 NADPH <=> 7-Aminoclonazepam + 2 H2O + 3 NADP+  (cytosol)
   Genes: 760758.3.583.peg

3. Cytidine Deaminase (Gemcitabine) (DFDCYTDD)
   Gemcitabine + H2O + H+ => 2,2-Difluorodeoxyuridine + Ammonium  (cytosol)
   Genes: 760758.3.796.peg

4. B-Galactosidase (Lactulose), Extracellular (GALASE_LACTLe)
   H2O + Lactulose => D-Fructose + D-Galactose  (extracellular space)
   Genes: 760758.3.609_8.peg

5. Nitrazepam Microbiota nitroreduction (NZP_NR)
   3 H+ + 3 NADPH + Nitrazepam, Benzalin, Neozepam <=> 7-Amino Nitrozepam + 2 H2O + 3 NADP+  (cytosol)
   Genes: 760758.3.583.peg